Reactions with no subsystem in an organism or community that the file does not name (part 7 of 9)
Subsystem of pairedModel_B2R09_Kbase.sbml_5D01_Kbase (ashi198/FBA_analysis), a genome-scale metabolic model of an organism or community that the file does not name. It holds 2074 reactions.

reaction | equation | compartment | EC | gene rule | PMID
isotetradecanoyl phosphatidylserine decarboxylase | 2 H plus + Diisotetradecanoylphosphatidylserine => CO2 + Diisotetradecanoylphosphatidylethanolamine | cytosol_0 | - | - | -
R01652 | H plus + 2 isopropyl 3 oxosuccinate => CO2 + 4MOP | cytosol_0 | - | - | -
1 5 Phosphoribosyl 5 amino 4 N succinocarboxamide imidazole AMP lyase | SAICAR <=> H plus + Fumarate + AICAR | cytosol_0 | - | - | -
1 octadecanoyl sn glycerol 3 phosphate O acyltransferase n C18 0 | 2 H plus + 1 octadecanoyl sn glycerol 3 phosphate + Octadecanoyl ACP => ACP + 1 2 dioctadecanoyl sn glycerol 3 phosphate | cytosol_0 | - | - | -
Lysophospholipase L1 2 acylglycerophosphoglycerol n C12 0 periplasm | H2O + 1 Acyl sn glycero 3 phosphoglycerol dodecanoyl <=> H plus + ddca + Glycerophosphoglycerol | cytosol_0 | - | - | -
1 hexadec 7 enoyl sn glycerol 3 phosphate O acyltransferase n C16 1 | H plus + Hexadecenoyl ACP + 1 hexadec 9 enoyl sn glycerol 3 phosphate => ACP + 1 2 dihexadec 9 enoyl sn glycerol 3 phosphate | cytosol_0 | - | - | -
CDP diacylglycerol synthetase n C16 1 | CTP + 1 2 dihexadec 9 enoyl sn glycerol 3 phosphate => PPi + H plus + CDP 1 2 dihexadec 9 enoylglycerol | cytosol_0 | - | - | -
N Formyl L kynurenine amidohydrolase | H2O + N Formylkynurenine <=> H plus + Formate + L Kynurenine | cytosol_0 | - | - | -
S Formylglutathione hydrolase | H2O + S Formylglutathione <=> H plus + GSH + Formate | cytosol_0 | - | - | -
S Lactoylglutathione methylglyoxal lyase isomerizing | R S Lactoylglutathione <=> GSH + 2 Oxopropanal | cytosol_0 | - | - | -
4 amino 2 methyl 5 phosphomethylpyrimidine synthetase | H2O + NAD + AIR <=> 4 H plus + NADH + 2 Formate + 4 Amino 5 phosphomethyl 2 methylpyrimidine | cytosol_0 | - | - | -
thiC gene name | S Adenosyl L methionine + AIR <=> H plus + Formate + L Methionine + 5 Deoxyadenosine + 4 Amino 5 phosphomethyl 2 methylpyrimidine + CO | cytosol_0 | - | - | -
ATP L methionine S adenosyltransferase | ATP + H2O + L Methionine => PPi + H plus + Phosphate + S Adenosyl L methionine | cytosol_0 | - | - | -
S Adenosyl L methionine L homocysteine S methyltransferase | S Adenosyl L methionine + Homocysteine => H plus + S Adenosyl homocysteine + L Methionine | cytosol_0 | - | - | -
S adenosyl L methionine E prop 1 ene 1 2 3 tricarboxylate 2 O methyltransferase | S Adenosyl L methionine + trans Aconitate <=> S Adenosyl homocysteine + E 3 Methoxycarbonylpent 2 enedioate | cytosol_0 | - | - | -
S adenosyl L methionine 3 all trans octaprenylbenzene 1 2 diol 2 O methyltransferase | S Adenosyl L methionine + 2 Octaprenyl 6 hydroxyphenol <=> H plus + S Adenosyl homocysteine + 2 Octaprenyl 6 methoxyphenol | cytosol_0 | - | - | -
S adenosyl L methionine sarcosine N methyltransferase | H plus + S Adenosyl homocysteine + Dimethylglycine => S Adenosyl L methionine + Sarcosine | cytosol_0 | - | - | -
coproporphyrinogen III S adenosyl L methionine oxidoreductasedecarboxylating | 2 S Adenosyl L methionine + CoproporphyrinogenIII => 2 CO2 + 2 L Methionine + ProtoporphyrinogenIX + 2 5 Deoxyadenosine | cytosol_0 | - | - | -
L methionine oxidized thioredoxin S oxidoreductase | H2O + L Methionine + trdox <=> trdrd + L Methionine S oxide | cytosol_0 | - | - | -
O acetyl L homoserine acetate lyase L homocysteine forming | H2S2O3 + trdrd + O Acetyl L homoserine => H plus + Acetate + Homocysteine + Sulfite + trdox | cytosol_0 | - | - | -
Lysophospholipase L2 2 acylglycerophosphotidate n C14 0 | H2O + 2 tetradecanoyl sn glycerol 3 phosphate <=> 2 H plus + Glycerol 3 phosphate + Myristic acid | cytosol_0 | - | - | -
3 Hydroxybutanoate NAD plus oxidoreductase | NAD + R 3 Hydroxybutanoate <=> H plus + NADH + Acetoacetate | cytosol_0 | - | - | -
ATP dUMP phosphotransferase | H plus + ATP + dUMP <=> ADP + dUDP | cytosol_0 | - | - | -
Hg NADP plus oxidoreductase | NADP + Hg <=> H plus + NADPH + Hg2 plus | cytosol_0 | - | - | -
Deoxycytidine aminohydrolase | H plus + H2O + Deoxycytidine => NH3 + Deoxyuridine | cytosol_0 | - | - | -
ATP deoxyuridine 5 phosphotransferase | ATP + Deoxyuridine => H plus + ADP + dUMP | cytosol_0 | - | - | -
isopentenyl diphosphate NADP plus oxidoreductase | H plus + NADPH + 1 Hydroxy 2 methyl 2 butenyl 4 diphosphate => H2O + NADP + Isopentenyldiphosphate | cytosol_0 | - | - | -
Farnesyl diphosphate Isopentenyl diphosphate farnesyl cistransferase | Farnesyldiphosphate + Isopentenyldiphosphate => PPi + H plus + trans trans cis Geranylgeranyl diphosphate | cytosol_0 | - | - | -
9 methyl trans dec 2 enoyl ACP NAD plus oxidoreductase A specific | H plus + NADH + 9 methyl trans dec 2 enoyl ACP => NAD + 9 methyl decanoyl ACP | cytosol_0 | - | - | -
Glycerophosphodiester phosphodiesterase Glycerophosphoserine | H2O + Glycerophosphoserine <=> H plus + L Serine + Glycerol 3 phosphate | cytosol_0 | - | - | -
isohexadecanoyl CDPdiacylglycerol serine O phosphatidyltransferase | L Serine + CDP 1 2 diisohexadecanoylglycerol => 2 H plus + CMP + Diisohexadecanoylphosphatidylserine | cytosol_0 | - | - | -
glycerol 3 phosphate acyltransferase C14 1 | 2 H plus + Glycerol 3 phosphate + Tetradecenoyl ACP => ACP + 1 tetradec 7 enoyl sn glycerol 3 phosphate | cytosol_0 | - | - | -
Lysophospholipase L1 2 acylglycerophosphotidate n C14 1 periplasm | H2O + 1 tetradec 7 enoyl sn glycerol 3 phosphate => 2 H plus + Glycerol 3 phosphate + tetradecenoate | cytosol_0 | - | - | -
4 methyl trans pent 2 enoyl ACP NAD plus oxidoreductase A specific | H plus + NADH + 4 methyl trans pent 2 enoyl ACP => NAD + 4 methyl pentanoyl ACP | cytosol_0 | - | - | -
UDP N acetyl D glucosamine NAD plus 6 oxidoreductase | UDP N acetylglucosamine + H2O + 2 NAD <=> 3 H plus + 2 NADH + UDP N acetyl D glucosaminouronate | cytosol_0 | - | - | -
12 methyl trans tridec 2 enoyl ACP NAD plus oxidoreductase A specific | H plus + NADH + 12 methyl trans tridec 2 enoyl ACP => NAD + 12 methyl tridecanoyl ACP | cytosol_0 | - | - | -
4 Carboxymuconolactone carboxy lyase | H plus + 4 Carboxymuconolactone => CO2 + 3 oxoadipate enol lactone | cytosol_0 | - | - | -
4 carboxymethylbut 3 en 4 olide enol lactonohydrolase | H2O + 3 oxoadipate enol lactone => H plus + 3 Oxoadipate | cytosol_0 | - | - | -
IMP NAD plus oxidoreductase | IMP + H2O + NAD <=> H plus + NADH + XMP | cytosol_0 | - | - | -
2 Carboxy 2 5 dihydro 5 oxofuran 2 acetate lyase decyclizing | 4 Carboxymuconolactone <=> H plus + 3 Carboxy cis cis muconate | cytosol_0 | - | - | -
succinyl CoA glycine C succinyltransferase decarboxylating | H plus + Glycine + Succinyl CoA => CoA + CO2 + 5 Aminolevulinate | cytosol_0 | - | - | -
5 aminolevulinate hydro lyase adding 5 aminolevulinate and cyclizing porphobilinogen forming | 2 5 Aminolevulinate => H plus + 2 H2O + Porphobilinogen | cytosol_0 | - | - | -
S methylmethionine homocysteine transmethylase | Homocysteine + S Methyl L methionine <=> H plus + 2 L Methionine | cytosol_0 | - | - | -
L methionine thioredoxin disulfide S oxidoreductase L methionine R S oxide forming | H2O + L Methionine + trdox <=> trdrd + L Methionine R S oxide | cytosol_0 | - | - | -
AMP sulfite thioredoxin disulfide oxidoreductaseadenosine 5 phosphosulfate forming | trdrd + APS => H plus + AMP + Sulfite + trdox | cytosol_0 | - | - | -
L Pipecolate NAD plus 2 oxidoreductase | NAD + L Pipecolate <=> 2 H plus + NADH + delta1 Piperideine 2 carboxylate | cytosol_0 | - | - | -
precorrin 3A NADH oxygen oxidoreductase 20 hydroxylating | 2 H plus + NADH + O2 + Precorrin 3A => H2O + NAD + Precorrin 3B | cytosol_0 | - | - | -
3 4 Dihydroxy L phenylalanine carboxy lyase | H plus + L Dopa => CO2 + Dopamine | cytosol_0 | - | - | -
3 Phospho D glycerate NAD plus 2 oxidoreductase | NAD + 3 Phosphoglycerate <=> H plus + NADH + 3 Phosphonooxypyruvate | cytosol_0 | - | - | -
anteisoheptadecanoyl phosphatidylserine decarboxylase | 2 H plus + Dianteisoheptadecanoylphosphatidylserine => CO2 + Dianteisoheptadecanoylphosphatidylethanolamine | cytosol_0 | - | - | -
CMP 3 deoxy D manno oct 2 ulosonate KDO lipid IVA 3 deoxy D manno oct 2 ulosonate transferase | CMP KDO + KDO lipid IVA <=> H plus + CMP + kdo2 lipid iva | cytosol_0 | - | - | -
Lysophospholipase L1 2 acylglycerophosphoethanolamine n C18 0 periplasm | H plus + H2O + L 2 Lysophosphatidylethanolamine => Glycerophosphoethanolamine + ocdca | cytosol_0 | - | - | -
sn Glycero 3 phosphoethanolamine glycerophosphohydrolase | H2O + Glycerophosphoethanolamine => H plus + Glycerol 3 phosphate + Aminoethanol | cytosol_0 | - | - | -
Hexadecanoyl acyl carrier protein malonyl CoA C acyltransferasedecarboxylating oxoacyl and enoyl reducing | H plus + NADH + 2E Hexadecenoyl acp => NAD + hexadecanoyl acp | cytosol_0 | - | - | -
3 Oxooctodecanoyl ACP malonyl acyl carrier protein C acyltransferase decarboxylating | Malonyl acyl carrierprotein + hexadecanoyl acp => CO2 + ACP + 3 Oxooctodecanoyl ACP | cytosol_0 | - | - | -
Tetradecanoyl acyl carrier protein malonyl CoA C acyltransferasedecarboxylating oxoacyl and enoyl reducing | 2 H plus + NADH + 2E Tetradecenoyl acp => NAD + Myristoyl ACP | cytosol_0 | - | - | -
Tetradecanoyl acyl carrier protein malonyl acyl carrier protein C acyltransferase decarboxylating | Myristoyl ACP + Malonyl acyl carrierprotein => CO2 + ACP + 3 oxohexadecanoyl acp | cytosol_0 | - | - | -
3R 3 Hydroxypalmitoyl acyl carrier protein NADP plus oxidoreductase | NADP + R 3 hydroxypalmitoyl acyl carrierprotein <=> NADPH + 3 oxohexadecanoyl acp | cytosol_0 | - | - | -
R05075 | Myristoyl ACP + Lauroyl KDO2 lipid IVA => ACP + kdo2 lipid a | cytosol_0 | - | - | -
RXN0 5118c | 3 H plus + ADP L glycero D manno heptose + kdo2 lipid a => ADP + heptosyl kdo2 lipidA | cytosol_0 | - | - | -
RXN0 5061c | ADP L glycero D manno heptose + heptosyl kdo2 lipidA => ADP + heptosyl heptosyl kdo2 lipidA | cytosol_0 | - | - | -
LPS heptose kinase I LPS core synthesis | ATP + heptosyl heptosyl kdo2 lipidA => 4 H plus + ADP + phospho heptosyl heptosyl kdo2 lipidA | cytosol_0 | - | - | -
Lysophospholipase L1 2 acylglycerophosphoethanolamine n C14 1 periplasm | H2O + 1 Acyl sn glycero 3 phosphoethanolamine tetradec 7 enoyl <=> H plus + Glycerophosphoethanolamine + tetradecenoate | cytosol_0 | - | - | -
Pantoate NADP plus 2 oxidoreductase | NADP + Pantoate <=> H plus + NADPH + 2 Dehydropantoate | cytosol_0 | - | - | -
14 methyl trans hexa dec 2 enoyl ACP NAD plus oxidoreductase A specific | H plus + NADH + 14 methyl trans hexa dec 2 enoyl ACP => NAD + 14 methyl hexa decanoyl ACP | cytosol_0 | - | - | -
Nicotinate nucleotide dimethylbenzimidazole phospho D ribosyltransferase | Nicotinate ribonucleotide + Dimethylbenzimidazole <=> H plus + Niacin + alpha Ribazole 5 phosphate | cytosol_0 | - | - | -
S Adenosyl L methionine uroporphyrin III C methyltransferase | 2 H plus + Siroheme <=> Sirohydrochlorin + Fe2 plus | cytosol_0 | - | - | -
Fe2 plus NAD plus oxidoreductase | H plus + NAD + 2 Fe2 plus <=> NADH + 2 fe3 | cytosol_0 | - | - | -
L threonine NAD plus oxidoreductase | NAD + L Threonine <=> H plus + NADH + L 2 Amino acetoacetate | cytosol_0 | - | - | -
Cytidine aminohydrolase | H plus + H2O + Cytidine => NH3 + Uridine | cytosol_0 | - | - | -
D Mannitol NAD plus 2 oxidoreductase | NAD + D Mannitol <=> H plus + NADH + D Fructose | cytosol_0 | - | - | -
Phosphatidylserine decarboxylase n C14 1 | 2 H plus + phosphatidylserine ditetradec 7 enoyl => CO2 + phosphatidylethanolamine ditetradec 7 enoyl | cytosol_0 | - | - | -
dTDP 6 deoxy L mannose NADP plus 4 oxidoreductase | NADP + dTDP rhamnose <=> H plus + NADPH + dTDP 4 oxo L rhamnose | cytosol_0 | - | - | -
Lysophospholipase L1 2 acylglycerophosphoglycerol n C14 0 periplasm | H2O + 1 Acyl sn glycero 3 phosphoglycerol tetradecanoyl <=> H plus + Glycerophosphoglycerol + Myristic acid | cytosol_0 | - | - | -
Precorrin 8X 11 12 methylmutase | 3 H plus + Precorrin 8 <=> Hydrogenobyrinate | cytosol_0 | - | - | -
R05224 | 2 ATP + 2 H2O + 2 L Glutamine + Hydrogenobyrinate => 2 H plus + 2 ADP + 2 Phosphate + 2 L Glutamate + Hydrogenobyrinate diamide | cytosol_0 | - | - | -
Tetrahydrofolate L glutamate gamma ligase ADP forming | ATP + L Glutamate + Tetrahydrofolate => H plus + ADP + Phosphate + THF L glutamate | cytosol_0 | - | - | -
3 Ureidoisobutyrate amidohydrolase | 2 H plus + H2O + 3 Ureidoisobutyrate => CO2 + NH3 + 3 Aminoisobutanoate | cytosol_0 | - | - | -
D Glycerate NAD plus 2 oxidoreductase | NAD + Glycerate <=> H plus + NADH + Hydroxypyruvate | cytosol_0 | - | - | -
precorrin 6Y NADP plus oxidoreductase | NADP + Precorrin 6B <=> H plus + NADPH + Precorrin 6A | cytosol_0 | - | - | -
dihydrofolate NADP plus oxidoreductase | NADP + Dihydrofolate <=> H plus + NADPH + Folate | cytosol_0 | - | - | -
2 3 Dihydroxy 3 methylbutanoate NADP plus oxidoreductase isomerizing | NADP + 2 3 Dihydroxy isovalerate <=> H plus + NADPH + 2 Oxo 3 hydroxyisovalerate | cytosol_0 | - | - | -
4 methyl trans hex 2 enoyl ACP NAD plus oxidoreductase A specific | H plus + NADH + 4 methyl trans hex 2 enoyl ACP => NAD + 4 methyl hexanoyl ACP | cytosol_0 | - | - | -
methionyl aminopeptidase | H plus + H2O + met L ala L <=> L Alanine + L Methionine | cytosol_0 | - | - | -
RXN0 6975c | H2O + ala L asp L <=> L Aspartate + L Alanine | cytosol_0 | - | - | -
alanine racemase | L Alanine <=> D Alanine | cytosol_0 | - | - | -
murein D D carboxypeptidase murein5p4p periplasm | H2O + two linked disacharide pentapeptide and tetrapeptide murein units uncrosslinked middle of chain <=> two linked disacharide tetrapeptide murein units uncrosslinked middle of chain + D Alanine | cytosol_0 | - | - | -
D alanine D alanine ligase ADP forming | ATP + 2 D Alanine => H plus + ADP + Phosphate + Ala | cytosol_0 | - | - | -
glycerol 3 phosphate acyltransferase C16 0 | 2 H plus + Glycerol 3 phosphate + Palmitoyl ACP => ACP + 1 hexadecanoyl sn glycerol 3 phosphate | cytosol_0 | - | - | -
8 methyl trans non 2 enoyl ACP NAD plus oxidoreductase A specific | H plus + NADH + 8 methyl trans non 2 enoyl ACP => NAD + 8 methyl nonanoyl ACP | cytosol_0 | - | - | -
5 Hydroxy L tryptophan decarboxy lyase | H plus + 5 Hydroxy L tryptophan => CO2 + Serotonin | cytosol_0 | - | - | -
Phosphatidylserine decarboxylase n C18 1 | 2 H plus + phosphatidylserine dioctadec 11 enoyl => CO2 + phosphatidylethanolamine dioctadec 11 enoyl | cytosol_0 | - | - | -
Guanine aminohydrolase | H plus + H2O + Guanine => NH3 + XAN | cytosol_0 | - | - | -
xanthine NAD plus oxidoreductase | H2O + NAD + XAN => H plus + NADH + Urate | cytosol_0 | - | - | -
Uroporphyrinogen III carboxy lyase | 4 H plus + UroporphyrinogenIII => 4 CO2 + CoproporphyrinogenIII | cytosol_0 | - | - | -
Succinyl CoA acetyl CoA C acyltransferase | 5 H plus + Acetyl CoA + Succinyl CoA => CoA + 3 Oxoadipyl CoA | cytosol_0 | - | - | -
Lysophospholipase L2 2 acylglycerophosphoethanolamine n C16 1 | H2O + 2 Acyl sn glycero 3 phosphoethanolamine hexadec 9 enoyl <=> H plus + Glycerophosphoethanolamine + hexadecenoate | cytosol_0 | - | - | -
5 oxopent 3 ene 1 2 5 tricarboxylate carboxy lyase | H plus + 5 Carboxy 2 oxohept 3 enedioate => CO2 + 2 Hydroxyhepta 2 4 dienedioate | cytosol_0 | - | - | -
R04134 | 2 Hydroxyhepta 2 4 dienedioate => 2 Oxohept 3 enedioate | cytosol_0 | - | - | -
Hexanoyl acyl carrier protein malonyl CoA C acyltransferasedecarboxylating oxoacyl and enoyl reducing | H plus + NADH + 2E Hexenoyl acp => NAD + Hexanoyl ACP | cytosol_0 | - | - | -
3 aminopropanal NAD plus oxidoreductase | 2 H plus + NADH + beta Alanine <=> H2O + NAD + 3 Aminopropanal | cytosol_0 | - | - | -
Hexanoyl CoA acceptor 2 3 oxidoreductase | H plus + FAD + Hexanoyl CoA <=> FADH2 + 2E Hexenoyl CoA | cytosol_0 | - | - | -
S Hydroxyhexanoyl CoA hydro lyase | S Hydroxyhexanoyl CoA <=> H2O + 2E Hexenoyl CoA | cytosol_0 | - | - | -
L Proline NAD plus 5 oxidoreductase | NAD + L Proline <=> 2 H plus + NADH + 1 Pyrroline 5 carboxylate | cytosol_0 | - | - | -
Lysophospholipase L1 2 acylglycerophosphotidate n C16 1 periplasm | H2O + 1 hexadec 9 enoyl sn glycerol 3 phosphate <=> 2 H plus + hexadecenoate + Glycerol 3 phosphate | cytosol_0 | - | - | -
10 Formyltetrahydrofolate 5 phosphoribosylglycinamide formyltransferase | 10 Formyltetrahydrofolate + GAR <=> H plus + Tetrahydrofolate + N Formyl GAR | cytosol_0 | - | - | -
isoheptadecanoyl phosphatidylserine decarboxylase | 2 H plus + Diisoheptadecanoylphosphatidylserine => CO2 + Diisoheptadecanoylphosphatidylethanolamine | cytosol_0 | - | - | -
3 Hydroxytetradecanoly acyl carrier protein UDP N acetyl glucosamine 3 O 3 hydroxytetradecanoyltransferase | H plus + UDP N acetylglucosamine + HMA => ACP + UDP 3 O beta hydroxymyristoyl N acetylglucosamine | cytosol_0 | - | - | -
Deoxyadenosine aminohydrolase | H plus + H2O + Deoxyadenosine => NH3 + Deoxyinosine | cytosol_0 | - | - | -
Deoxyinosine orthophosphate ribosyltransferase | Phosphate + Deoxyinosine <=> HYXN + deoxyribose 1 phosphate | cytosol_0 | - | - | -
Deoxyadenosine orthophosphate ribosyltransferase | Phosphate + Deoxyadenosine <=> Adenine + deoxyribose 1 phosphate | cytosol_0 | - | - | -
AMP phosphoribohydrolase | H2O + AMP <=> Adenine + ribose 5 phosphate | cytosol_0 | - | - | -
D Ribose 1 5 phosphomutase | Ribose 1 phosphate <=> ribose 5 phosphate | cytosol_0 | - | - | -
S methyl 5 thioadenosine phosphate S methyl 5 thio alpha D ribosyl transferase | Phosphate + 5 Methylthioadenosine <=> Adenine + methylthioribose 1 phosphate | cytosol_0 | - | - | -
AMP diphosphate phospho D ribosyltransferase | PRPP + Adenine => PPi + H plus + AMP | cytosol_0 | - | - | -
R08557 | NAD + Choline <=> H plus + NADH + Betaine aldehyde | cytosol_0 | - | - | -
6 Carboxyhexanoyl CoA L alanine C carboxyhexanoyltransferase decarboxylating | H plus + L Alanine + Pimeloyl CoA => CoA + CO2 + 8 Amino 7 oxononanoate | cytosol_0 | - | - | -
enoyl acyl carrier protein reductase NADH n C18 0 | H plus + NADH + trans octadec 2 enoyl acyl carrier protein <=> NAD + Octadecanoyl ACP | cytosol_0 | - | - | -
ATP GMP phosphotransferase | H plus + ATP + GMP <=> ADP + GDP | cytosol_0 | - | - | -
N acetyl L glutamate 5 semialdehyde NADP plus 5 oxidoreductase phosphrylating | H plus + NADPH + n acetylglutamyl phosphate => Phosphate + NADP + 2 Acetamido 5 oxopentanoate | cytosol_0 | - | - | -
Propane 1 3 diol NAD plus 1 oxidoreductase | H plus + NADH + Propanal <=> NAD + Optal | cytosol_0 | - | - | -
urea 1 carboxylate amidohydrolase | 3 H plus + H2O + Allophanate => 2 CO2 + 2 NH3 | cytosol_0 | - | - | -
1 2 Carboxyphenylamino 1 deoxy D ribulose 5 phosphate carboxy lyasecyclizing | H plus + 1 2 carboxyphenylamino 1 deoxyribulose 5 phosphate => H2O + CO2 + Indoleglycerol phosphate | cytosol_0 | - | - | -
1S 2R 1 C indol 3 ylglycerol 3 phosphate D glyceraldehyde 3 phosphate lyase | Indoleglycerol phosphate <=> Glyceraldehyde3 phosphate + indol | cytosol_0 | - | - | -
2 dehydro 3 deoxy D galactonate 6 phosphate D glyceraldehyde 3 phosphate lyase pyruvate forming | 2 Dehydro 3 deoxy D galactonate 6 phosphate <=> Pyruvate + Glyceraldehyde3 phosphate | cytosol_0 | - | - | -
R07399 | Acetyl CoA + H2O + Pyruvate => H plus + CoA + D Citramalate | cytosol_0 | - | - | -
pyruvate 2 oxobutanoate acetaldehydetransferase decarboxylating | H plus + Pyruvate + 2 Oxobutyrate => CO2 + 2 Aceto 2 hydroxybutanoate | cytosol_0 | - | - | -
Lysophospholipase L1 2 acylglycerophosphoglycerol n C18 1 periplasm | H2O + 1 Acyl sn glycero 3 phosphoglycerol octadec 11 enoyl <=> H plus + octadecenoate + Glycerophosphoglycerol | cytosol_0 | - | - | -
N R 4 Phosphopantothenoyl L cysteine carboxy lyase | H plus + R 4 Phosphopantothenoyl L cysteine => CO2 + Phosphopantetheine | cytosol_0 | - | - | -
ATP pantetheine 4 phosphate adenylyltransferase | ATP + Phosphopantetheine => PPi + Dephospho CoA | cytosol_0 | - | - | -
ATP dephospho CoA 3 phosphotransferase | ATP + Dephospho CoA => H plus + ADP + CoA | cytosol_0 | - | - | -
Adenosine aminohydrolase | H plus + H2O + Adenosine => NH3 + Inosine | cytosol_0 | - | - | -
CMP 3 deoxy D manno oct 2 ulosonate lipid IVA 3 deoxy D manno oct 2 ulosonate transferase | Lipid IVA + CMP KDO <=> H plus + CMP + KDO lipid IVA | cytosol_0 | - | - | -
Lysophospholipase L1 2 acylglycerophosphotidate n C14 0 periplasm | H2O + 1 tetradecanoyl sn glycerol 3 phosphate <=> H plus + Glycerol 3 phosphate + Myristic acid | cytosol_0 | - | - | -
ATP dTMP phosphotransferase | H plus + ATP + dTMP <=> ADP + dTDP | cytosol_0 | - | - | -
ATP dTDP phosphotransferase | ATP + dTDP <=> ADP + TTP | cytosol_0 | - | - | -
NAD kinase dTTP | NAD + TTP => H plus + NADP + dTDP | cytosol_0 | - | - | -
3R 3 Hydroxybutanoyl acyl carrier protein hydro lyase | R 3 Hydroxydecanoyl acyl carrier protein <=> H plus + H2O + 2E Decenoyl acp | cytosol_0 | - | - | -
2 3 Dihydroxy 3 methylbutanoate NADP plus oxidoreductase isomerizing | H plus + NADPH + ALCTT <=> NADP + 2 3 Dihydroxy isovalerate | cytosol_0 | - | - | -
2 3 Dihydroxy 3 methylbutanoate hydro lyase | 2 3 Dihydroxy isovalerate => H2O + 3 Methyl 2 oxobutanoate | cytosol_0 | - | - | -
acetyl CoA 3 methyl 2 oxobutanoate C acetyltransferase thioester hydrolysing carboxymethyl forming | Acetyl CoA + H2O + 3 Methyl 2 oxobutanoate => H plus + CoA + 2 Isopropylmalate | cytosol_0 | - | - | -
2 3 4 5 Tetrahydrodipicolinate NADP plus oxidoreductase | NADP + tetrahydrodipicolinate <=> H plus + NADPH + Dihydrodipicolinate | cytosol_0 | - | - | -
Lysophospholipase L2 2 acylglycerophosphoglycerol n C16 1 | H2O + 2 Acyl sn glycero 3 phosphoglycerol hexadec 9 enoyl <=> H plus + hexadecenoate + Glycerophosphoglycerol | cytosol_0 | - | - | -
5 methyl trans hex 2 enoyl ACP NAD plus oxidoreductase A specific | H plus + NADH + 5 methyl trans hex 2 enoyl ACP => NAD + 5 methyl hexanoyl ACP | cytosol_0 | - | - | -
ferrocytochrome c hydrogen peroxide oxidoreductase | 2 H plus + H2O2 + 2 Cytochrome c2 plus <=> 2 H2O + 2 Cytochrome c3 plus | cytosol_0 | - | - | -
5 6 7 8 tetrahydrofolate NADP plus oxidoreductase | NADP + Tetrahydrofolate <=> H plus + NADPH + Dihydrofolate | cytosol_0 | - | - | -
NADPH oxidized thioredoxin oxidoreductase | H plus + NADPH + trdox <=> NADP + trdrd | cytosol_0 | - | - | -
adenosine 3 5 bisphosphate sulfite oxidized thioredoxin oxidoreductase 3 phosphoadenosine 5 phosphosulfate forming | trdrd + 3 phosphoadenylylsulfate => H plus + Sulfite + trdox + Adenosine 3 5 bisphosphate | cytosol_0 | - | - | -
3 oxo glutaryl acp methyl ester reductase | H plus + NADPH + 3 Ketoglutaryl ACP methyl ester <=> NADP + 3 Hydroxyglutaryl ACP methyl ester | cytosol_0 | - | - | -
RXN 11477c | 3 Hydroxyglutaryl ACP methyl ester => H2O + Enoylglutaryl ACP methyl esters | cytosol_0 | - | - | -
RXN 11478c | H plus + NADPH + Enoylglutaryl ACP methyl esters <=> NADP + Glutaryl ACP methyl esters | cytosol_0 | - | - | -
RXN 11479c | Malonyl acyl carrierprotein + Glutaryl ACP methyl esters => CO2 + ACP + 3 Ketopimeloyl ACP methyl esters | cytosol_0 | - | - | -
3 oxo pimeloyl acp methyl ester reductase | H plus + NADPH + 3 Ketopimeloyl ACP methyl esters <=> NADP + 3 hydroxypimeloyl ACP methyl esters | cytosol_0 | - | - | -
RXN 11481c | 3 hydroxypimeloyl ACP methyl esters => H2O + Enoylpimeloyl ACP methyl esters | cytosol_0 | - | - | -
RXN 11482c | H plus + NADPH + Enoylpimeloyl ACP methyl esters <=> NADP + Pimelyl acyl carrier protein methyl ester | cytosol_0 | - | - | -
trimethylamine corrinoid protein Co methyltransferase | H plus + CH33N + MttC Proteins <=> CH32NH + Methylated MttC Proteins | cytosol_0 | - | - | -
rxn41896 | H2O + Precursor Z + 2 Thiocarboxylated MPT synthases <=> 4 H plus + Molybdopterin + 2 Thi S | cytosol_0 | - | - | -
rxn45425 | S Adenosyl L methionine + GTP + Donor H2 <=> H plus + L Methionine + 5 Deoxyadenosine + Acceptor + 8S 3 8 cyclo 7 8 dihydroguanosine 5 triphosphate | cytosol_0 | - | - | -
RXN0 6974c | H2O + Gly Met <=> Glycine + L Methionine | cytosol_0 | - | - | -
RXN0 6987c | H2O + gly asp L <=> Glycine + L Aspartate | cytosol_0 | - | - | -
Gly Phe aminopeptidase | H2O + Gly Phe <=> Glycine + L Phenylalanine | cytosol_0 | - | - | -
glycine oxygen oxidoreductase deaminating | Glycine + H2O + O2 => NH3 + H2O2 + Glyoxalate | cytosol_0 | - | - | -
acetyl CoA glyoxylate C acetyltransferase thioester hydrolysing carboxymethyl forming | Acetyl CoA + H2O + Glyoxalate => H plus + CoA + L Malate | cytosol_0 | - | - | -
L aspartate 4 semialdehyde hydro lyase adding pyruvate and cyclizing 2S 4S 4 hydroxy 2 3 4 5 tetrahydrodipicolinate forming | Pyruvate + L Aspartate4 semialdehyde <=> H plus + H2O + 2S 4S 4 Hydroxy 2 3 4 5 tetrahydrodipicolinate | cytosol_0 | - | - | -
rxn41287 | O2 + FMNH2 <=> H plus + D Erythrose4 phosphate + Dimethylbenzimidazole + dialurate | cytosol_0 | - | - | -
2 3 4 5 tetrahydrodipicolinate NADP plus 4 oxidoreductase | H2O + NADP + tetrahydrodipicolinate <=> H plus + NADPH + 2S 4S 4 Hydroxy 2 3 4 5 tetrahydrodipicolinate | cytosol_0 | - | - | -
adenylyl molybdopterin molybdate molybdate transferase AMP forming | H plus + Molybdate + Adenylated molybdopterin => H2O + AMP + Molybdoenzyme molybdenum cofactor | cytosol_0 | - | - | -
molybdenum cofactor cytidylyltransferase | CTP + Molybdoenzyme molybdenum cofactor <=> PPi + Mast cell degranulating peptide | cytosol_0 | - | - | -
MobA | GTP + Molybdoenzyme molybdenum cofactor <=> PPi + MGD | cytosol_0 | - | - | -
rxn41683 | H plus + Molybdopterin + Molybdoenzyme molybdenum cofactor <=> H2O + bismolybdenum cofactor | cytosol_0 | - | - | -
rxn44539 | 2 GTP + bismolybdenum cofactor <=> 2 PPi + MoDtpp mGDP2 | cytosol_0 | - | - | -
thiazole synthase | H plus + 2 H2O + 2 2R 5Z 2 Carboxy 4 methylthiazol 52H ylideneethyl phosphate + Thi S => 1 deoxy D xylulose5 phosphate + Iminoglycine + Thiocarboxyadenylated ThiS Proteins | cytosol_0 | - | - | -
2 5 diamino 6 ribitylamino 43H pyrimidinone 5 phosphate deaminase | H plus + H2O + 2 5 diamino 6 ribitylamino 43H pyrimidinone 5 phosphate => NH3 + 5 Amino 6 5 phosphoribitylaminouracil | cytosol_0 | - | - | -
RXN 11484c | H plus + L Alanine + Pimelyl acyl carrier protein => CO2 + ACP + 8 Amino 7 oxononanoate | cytosol_0 | - | - | -
2 3 4 5 tetrahydrodipicolinate NAD plus 4 oxidoreductase | H2O + NAD + tetrahydrodipicolinate <=> H plus + NADH + 2S 4S 4 Hydroxy 2 3 4 5 tetrahydrodipicolinate | cytosol_0 | - | - | -
RXN 6201x | H plus + 5 Hydroxy 2 oxo 4 ureido 2 5 dihydro 1H imidazole 5 carboxylate => CO2 + S plus Allantoin | cytosol_0 | - | - | -
O Succinyl L homoserine succinate lyase adding cysteine | L Cysteine + O Succinyl L homoserine <=> H plus + Succinate + L Cystathionine | cytosol_0 | - | - | -
fumarate reductase | Fumarate + 2 Demethylmenaquinol 8 <=> Succinate + 2 Demethylmenaquinone 8 | cytosol_0 | - | - | -
succinyl CoA acetoacetate CoA transferase | Succinyl CoA + Acetoacetate <=> Acetoacetyl CoA + Succinate | cytosol_0 | - | - | -
N Succinyl LL 2 6 diaminoheptanedioate amidohydrolase | H2O + N Succinyl L 2 6 diaminopimelate <=> Succinate + LL 2 6 Diaminopimelate | cytosol_0 | - | - | -
LL 2 6 Diaminoheptanedioate 2 epimerase | LL 2 6 Diaminopimelate <=> meso 2 6 Diaminopimelate | cytosol_0 | - | - | -
UDP N acetylmuramoyl L alanyl D glutamate L meso 2 6 diaminoheptanedioate gamma ligase ADP forming | ATP + meso 2 6 Diaminopimelate + UDP N acetylmuramoyl L alanyl D glutamate => H plus + ADP + Phosphate + UDP N acetylmuramoyl L alanyl D gamma glutamyl meso 2 6 diaminopimelate | cytosol_0 | - | - | -
rxn43581 | H2O + 1 Hydroxy 2 methyl 2 butenyl 4 diphosphate + Oxidized flavodoxins <=> 2 H plus + 2 C methyl D erythritol2 4 cyclodiphosphate + Reduced flavodoxins | cytosol_0 | - | - | -
phenylacetyl CoA oxygen oxidoreductase 1 2 epoxidizing | H plus + NADPH + O2 + Phenylacetyl CoA => H2O + NADP + 2 1 2 Epoxy 1 2 dihydrophenylacetyl CoA | cytosol_0 | - | - | -
rhamnosyltransferase I LPS core biosynthesis | 4 H plus + dTDP rhamnose + kdo phospho heptosyl phospho heptosyl heptosyl kdo2 lipidA => dTDP + inner core oligosaccharide lipid A | cytosol_0 | - | - | -
menaquinone biosynthesis protein related | H plus + Isochorismate + 2 Oxoglutarate => Pyruvate + CO2 + SHCHC | cytosol_0 | - | - | -
pyruvate NAD plus 2 oxidoreductase CoA acetylating | CoA + Pyruvate + NAD => Acetyl CoA + NADH + CO2 | cytosol_0 | - | - | -
butanoyl CoA acetyl CoA C butanoyltransferase | Acetyl CoA + Butyryl CoA <=> CoA + 3 Oxohexanoyl CoA | cytosol_0 | - | - | -
3 Oxopropanoate NAD plus oxidoreductase decarboxylating CoA acetylating | CoA + NAD + 3 Oxopropanoate <=> Acetyl CoA + NADH + CO2 | cytosol_0 | - | - | -
Hexanoyl CoA acetyl CoA C acyltransferase | Acetyl CoA + Hexanoyl CoA <=> CoA + 3 Oxooctanoyl CoA | cytosol_0 | - | - | -
FabH | Acetyl CoA + Malonyl acyl carrierprotein => CoA + CO2 + Acetoacetyl ACP | cytosol_0 | - | - | -
Acetyl CoA carbon dioxide ligase ADP forming | Acetyl CoA + Carboxybiotin carboxyl carrier protein => Holo carboxylase + Malonyl CoA | cytosol_0 | - | - | -
biotin carboxyl carrier protein carbon dioxide ligase ADP forming | ATP + H2CO3 + Holo carboxylase => H plus + ADP + Phosphate + Carboxybiotin carboxyl carrier protein | cytosol_0 | - | - | -
2 Octaprenyl 3 methyl 6 methoxy 1 4 benzoquinone NADPH2 oxygen oxidoreductase | H plus + NADPH + O2 + 2 Octaprenyl 3 methyl 6 methoxy 1 4 benzoquinone => H2O + NADP + 2 Octaprenyl 3 methyl 5 hydroxy 6 methoxy 1 4 benzoquinone | cytosol_0 | - | - | -
2C methyl D erythritol 2 4 cyclodiphosphate dehydratase | H plus + NADH + 2 C methyl D erythritol2 4 cyclodiphosphate => H2O + NAD + 1 Hydroxy 2 methyl 2 butenyl 4 diphosphate | cytosol_0 | - | - | -
3 octaprenyl 4 hydroxybenzoate carboxy lyase | H plus + 3 Octaprenyl 4 hydroxybenzoate => CO2 + 2 Octaprenylphenol | cytosol_0 | - | - | -
2 octaprenylphenol hydroxylase | O2 + 2 2 Octaprenylphenol => 2 2 Octaprenyl 6 hydroxyphenol | cytosol_0 | - | - | -
Octanoyl CoA acetyl CoA C acyltransferase | Acetyl CoA + Octanoyl CoA <=> CoA + 3 Oxodecanoyl CoA | cytosol_0 | - | - | -
Decanoyl CoA acetyl CoA C acyltransferase | Acetyl CoA + Decanoyl CoA <=> CoA + 3 Oxododecanoyl CoA | cytosol_0 | - | - | -
Acetyl CoA carbon dioxide ligase ADP forming | ATP + Acetyl CoA + H2CO3 => H plus + ADP + Phosphate + Malonyl CoA | cytosol_0 | - | - | -
acetyl CoA propanoyl CoA 2 C acetyltransferase | Acetyl CoA + Propionyl CoA <=> CoA + 2 Methylacetoacetyl CoA | cytosol_0 | - | - | -
Acetyl CoA D glucosamine 1 phosphate N acetyltransferase | Acetyl CoA + D Glucosamine1 phosphate => H plus + CoA + N Acetyl D glucosamine1 phosphate | cytosol_0 | - | - | -
UTP N acetyl alpha D glucosamine 1 phosphate uridylyltransferase | UTP + N Acetyl D glucosamine1 phosphate => PPi + UDP N acetylglucosamine | cytosol_0 | - | - | -
UDP N acetyl D glucosamine N acetyl alpha D muramyloyl L Ala gamma D Glu L Lys D Ala D Ala diphosphoundecaprenol 4 beta N acetylglucosaminlytransferase | UDP N acetylglucosamine + MurAcoyl L Ala D gamma Glu L Lys D Ala D Ala diphospho undecaprenol <=> UDP + Undecaprenyl diphospho N acetylmuramoyl N acetylglucosamine L alanyl gamma D glutamyl L lysyl D alanyl D alanine | cytosol_0 | - | - | -
Undecaprenyl diphospho N acetylmuramoyl N acetylglucosamine L alanyl gamma D glutamyl L lysyl D alanyl D alanine ammonia ligase ADP forming | ATP + NH3 + Undecaprenyl diphospho N acetylmuramoyl N acetylglucosamine L alanyl gamma D glutamyl L lysyl D alanyl D alanine => H plus + ADP + Phosphate + Undecaprenyl diphospho N acetylmuramoyl N acetylglucosamine L alanyl D isoglutaminyl L lysyl D alanyl D alanine | cytosol_0 | - | - | -
S 3 hydroxy 3 methylglutaryl CoA acetoacetate lyase acetyl CoA forming | HMG CoA <=> Acetyl CoA + Acetoacetate | cytosol_0 | - | - | -
Lauroyl CoA acetyl CoA C acyltransferase | Acetyl CoA + Lauroyl CoA <=> CoA + 3 Oxotetradecanoyl CoA | cytosol_0 | - | - | -
Acetyl CoA glycine C acetyltransferase | Glycine + Acetyl CoA => CoA + L 2 Amino acetoacetate | cytosol_0 | - | - | -
R09839 | CoA + 3 Oxo 5 6 dehydrosuberyl CoA <=> Acetyl CoA + 5 Carboxy 2 pentenoyl CoA | cytosol_0 | - | - | -
Acetoacetate CoA ligase AMP forming | ATP + CoA + Acetoacetate => PPi + H plus + AMP + Acetoacetyl CoA | cytosol_0 | - | - | -
1R 6R 6 hydroxy 2 succinylcyclohexa 2 4 diene 1 carboxylate hydrolyase 2 succinylbenzoate forming | SHCHC => H2O + Succinylbenzoate | cytosol_0 | - | - | -
O Succinylbenzoate CoA ligase AMP forming | ATP + CoA + Succinylbenzoate => PPi + H plus + AMP + Succinylbenzoyl CoA | cytosol_0 | - | - | -
O Succinylbenzoyl CoA 1 4 dihydroxy 2 naphthoate lyase | Succinylbenzoyl CoA => CoA + 1 4 Dihydroxy 2 naphthoate | cytosol_0 | - | - | -
1 4 dihydroxy 2 naphthoate octaprenyltransferase | Farnesylfarnesylgeraniol + 1 4 Dihydroxy 2 naphthoate => PPi + CO2 + 2 Demethylmenaquinol 8 | cytosol_0 | - | - | -
2 Phospho 4 cytidine 5 diphospho 2 C methyl D erythritol CMP lyase cyclizing | 2 phospho 4 cytidine5 diphospho 2 C methyl D erythritol <=> CMP + 2 C methyl D erythritol2 4 cyclodiphosphate | cytosol_0 | - | - | -
UDP N acetylmuramoyl L alanyl D glutamyl meso 2 6 diaminoheptanedioate D alanyl D alanine ligaseADP forming | ATP + UDP N acetylmuramoyl L alanyl D gamma glutamyl meso 2 6 diaminopimelate + Ala => H plus + ADP + Phosphate + UDP N acetylmuramoyl L alanyl D glutamyl 6 carboxy L lysyl D alanyl D alanine | cytosol_0 | - | - | -
anaerobic glycerol 3 phosphate dehydrogenase | Glycerol 3 phosphate + 2 Demethylmenaquinone 8 => Glycerone phosphate + 2 Demethylmenaquinol 8 | cytosol_0 | - | - | -
glycerone phosphate phosphate lyase methylglyoxal forming | Glycerone phosphate => Phosphate + 2 Oxopropanal | cytosol_0 | - | - | -
Glycerone phosphate phosphohydrolase | H2O + Glycerone phosphate => Phosphate + Glycerone | cytosol_0 | - | - | -
S adenosylmethione 2 demethylmenaquinone methyltransferase | S Adenosyl L methionine + 2 Demethylmenaquinone 8 => H plus + S Adenosyl homocysteine + Menaquinone 8 | cytosol_0 | - | - | -
glycerol 3 phosphate dehydrogenase menaquinone 8 | Glycerol 3 phosphate + Menaquinone 8 => Glycerone phosphate + Menaquinol 8 | cytosol_0 | - | - | -
dihydroorotic acid menaquinone 8 | S Dihydroorotate + Menaquinone 8 => Orotate + Menaquinol 8 | cytosol_0 | - | - | -
Orotidine 5 phosphate diphosphate phospho alpha D ribosyl transferase | PRPP + Orotate => PPi + H plus + Orotidylic acid | cytosol_0 | - | - | -
L Lactate dehydrogenase menaquinone | Menaquinone 8 + L Lactate => Pyruvate + Menaquinol 8 | cytosol_0 | - | - | -
L serine hydro lyase adding homocysteine L cystathionine forming | L Serine + Homocysteine <=> H2O + L Cystathionine | cytosol_0 | - | - | -